metacyc_16_0_correct_with_REVERSE (sthiele/pyasp): A series fagopyritols biosynthesis
Organism: an organism or community that the file does not name
3 reactions.
The model file names no subsystems; reactions are grouped by the subsystem or pathway that their identifiers have in BiGG, VMH, KEGG or MetaCyc, so a group may be only a fragment of its pathway.

1. RXN-8438
   1D-chiro-inositol: C6H12O6 + UDP-D-galactose: C15H22N2O17P2 -> H+: H + fagopyritol A1: C12H22O11 + UDP: C9H11N2O12P2  (CCO-CYTOSOL)

2. RXN-8439
   fagopyritol A1: C12H22O11 + a galactoside: -> fagopyritol A2: C18H32O16  (CCO-CYTOSOL)

3. RXN-8440
   fagopyritol A2: C18H32O16 + a galactoside: -> fagopyritol A3: C24H42O21  (CCO-CYTOSOL)